Path2Models BMID000000141399: Aflatoxin biosynthesis
Organism: Dechloromonas aromatica (strain RCB)
1 reaction and 4 genes.
The model assigns no subsystems; reactions are grouped by the KEGG pathway of their KEGG reaction, so a group may be only a fragment of its pathway. Arrows are two-way because the pipeline did not curate directions.

1. Acetyl-CoA:carbon-dioxide ligase (ADP-forming), EC 6.4.1.2
   H(+) + malonyl-CoA(5-) + ADP + phosphate <-> acetyl-CoA(4-) + ATP + bicarbonate  (intracellular)
   Genes: Daro_0844 or Daro_0872 or Daro_3938 or Daro_3939